Generic genome-scale metabolic model of Homo sapiens (QuantitativeBiology/ai-hackathon-humangem): Propanoate metabolism
Organism: Homo sapiens
25 reactions and 31 genes.

1. 3-Hydroxypropionate Dehydrogenase (MAR00044), EC 1.1.1.59
   hydracrylate + NAD+ ⇌ 3-oxopropanoate + H+ + NADH  (cytosol)
   Evidence: PMID 4507604

2. Propanoate:CoA ligase (AMP-forming) (MAR00153), EC 6.2.1.17, 6.2.1.1, 3.1.2.2
   ATP + CoA + propanoate → AMP + PPi + propanoyl-CoA  (cytosol)
   Genes: ACSS3 or ACSS2 or ACSS1
   Evidence: PMID 11013297, 11013297, 10843999, 11150295, 1924964, 2009071, 7341659

3. Propionyladenylate:CoA propionyltransferase (MAR04331), EC 6.2.1.17, 6.2.1.1
   AMP + H+ + propanoyl-CoA ⇌ CoA + propinol adenylate  (cytosol)
   Genes: ACSS3 or ACSS2 or ACSS1
   Evidence: PMID 10843999, 1924964, 2009071, 2884217, 7341659

4. OAA to 2-methylcitrate conversion (MAR08078)
   H2O + OAA + propanoyl-CoA → 2-methylcitrate + CoA + H+  (cytosol)

5. Propanoate:CoA ligase (AMP-forming) (MAR03797), EC 6.2.1.17
   ATP + CoA + propanoate → AMP + PPi + propanoyl-CoA  (mitochondria)
   Genes: ACSS3 or ACSS2 or ACSS1
   Evidence: PMID 10843999, 11150295, 1924964, 2009071, 7341659

6. medium-chain acyl-CoA dehydrogenase (propanoyl-CoA) (MAR03212), EC 1.3.8.7, 1.3.8.8, 1.3.8.9
   FAD + propanoyl-CoA → acrylyl-CoA + FADH2  (mitochondria)
   Genes: ACADS or ACADSB
   Evidence: PMID 10502673, 3597357, 4062874

7. Formation of 2-Methyl-3-Oxo-Valeryl Coa (MAR11486), EC 2.3.1.9
   2 propanoyl-CoA ⇌ CoA + 2-methyl-3-oxo-valeryl-CoA  (mitochondria)
   Genes: ACAT1

8. Formation of 2-Methyl-3-Oxo-Valerate (MAR11487)
   H2O + 2-methyl-3-oxo-valeryl-CoA → CoA + H+ + 2-Methyl-3-Oxo-Valerate  (mitochondria)

9. malonyl-CoA carboxy-lyase (acetyl-CoA-forming) (MAR04105), EC 4.1.1.9
   H+ + malonyl-CoA → acetyl-CoA + CO2  (cytosol)
   Genes: MLYCD
   Evidence: PMID 101148, 10455107, 15003260, 4180063, 4731972, 5578610, 9869665

10. malonyl-CoA carboxy-lyase (acetyl-CoA-forming) (MAR04106), EC 4.1.1.9
   H+ + malonyl-CoA → acetyl-CoA + CO2  (mitochondria)
   Genes: MLYCD
   Evidence: PMID 101148, 10455107, 15003260, 4180063, 4731972, 5578610, 9869665

11. malonyl-CoA carboxy-lyase (acetyl-CoA-forming) (MAR04107), EC 4.1.1.9
   H+ + malonyl-CoA → acetyl-CoA + CO2  (peroxisome)
   Genes: MLYCD
   Evidence: PMID 101148, 10455107, 15003260, 4180063, 4731972, 5578610, 9869665

12. ATP:propanoate adenylyltransferase (MAR04459), EC 6.2.1.1, 6.2.1.17
   ATP + H+ + propanoate → PPi + propinol adenylate  (cytosol)
   Genes: ACSS3 or ACSS2 or ACSS1
   Evidence: PMID 10843999, 1924964, 2009071, 2884217, 7341659

13. ATP:propanoate adenylyltransferase (MAR04460), EC 6.2.1.1, 6.2.1.17
   ATP + H+ + propanoate → PPi + propinol adenylate  (mitochondria)
   Genes: ACSS3 or ACSS2 or ACSS1
   Evidence: PMID 10843999, 1924964, 2009071, 2884217, 7341659

14. Acetoacetate carboxy-lyase (acetone-forming) (MAR04464)
   acetoacetate + H+ → acetone + CO2  (mitochondria)
   Evidence: PMID 4076528, 4624981, 963888, 12726989
   Note: Acetoacetate decarboxylates non-enzymatically; no mammalian acetoacetate decarboxylase gene is known (PMID:12726989). A weak activity attributed to serum albumin was reported (PMID:4624981, PMID:963888).

15. 3-hydroxyisobutyryl-CoA hydrolase (3-hydroxypropionyl-CoA) (MAR04741), EC 3.1.2.4
   3-hydroxypropionyl-CoA + H2O → CoA + H+ + hydracrylate  (mitochondria)
   Genes: HIBCH
   Evidence: PMID 10989434, 8188708, 8824301

16. 3-hydroxypropanoate:NAD+ oxidoreductase (MAR04497), EC 1.1.1.59
   hydracrylate + NAD+ → 3-oxopropanoate + H+ + NADH  (mitochondria)
   Evidence: PMID 13672942

17. 3-Oxopropanoate:NAD+ oxidoreductase (decarboxylating, CoA-acetylating) (MAR04282), EC 1.2.1.18, 1.2.1.27
   3-oxopropanoate + CoA + NAD+ → acetyl-CoA + CO2 + NADH  (mitochondria)
   Genes: ALDH6A1
   Evidence: PMID 10989432, 1527093, 2768248, 4285894

18. 3-oxopropionyl-CoA:NAD+ oxidoreductase (MAR09803)
   2 H+ + malonyl-CoA + NADPH ⇌ H2O + NADP+ + 3-oxopropionyl-CoA  (mitochondria)

19. 3-hydroxypropionyl-CoA:NADP+ oxidoreductase (MAR09804), EC 1.1.1.-
   3-hydroxypropionyl-CoA + NADP+ ⇌ H+ + NADPH + 3-oxopropionyl-CoA  (mitochondria)
   Genes: DHRS2 or HTATIP2 or MDH1B or RDH12 or CBR4 or CTBP1 or BDH2 or HSD11B1L or SDR9C7 or SDR42E2 or SDR42E1 or WWOX or ADH5 or AKR1B10 or HSD17B11 or AKR1C4 or HSD17B8 or AKR1B15 or RDH14

20. acetate-CoA ligase (adp-forming) (MAR11394), EC 6.2.1.13
   ATP + CoA + propanoate → ADP + Pi + propanoyl-CoA  (cytosol)
   Genes: ACSS2
   Evidence: PMID 10843999

21. 2-Methylisocitrate Dehydratase (MAR11429), EC 4.2.1.99
   H2O + (Z)-But-2-Ene-1,2,3-Tricarboxylate ⇌ (2S,3R)-3-Hydroxybutane-1,2,3-Tricarboxylate  (cytosol)
   Evidence: PMID 7675781, 856801

22. Formation of 2-Methyl-3-Hydroxy-Valerate (MAR11489)
   H+ + NADH + 2-Methyl-3-Oxo-Valerate ⇌ NAD+ + 2-Methyl-3-Hydroxy-Valerate  (cytosol)

23. branched chain keto acid dehydrogenase E1 (2-oxobutyrate) (MAR03800), EC 1.2.4.4
   2-oxobutyrate + H+ + thiamin-PP → CO2 + 2-(1-hydroxypropyl)thiamine diphosphate  (mitochondria)
   Genes: BCKDHA and BCKDHB
   Evidence: PMID 2649080, 283398, 3718468, 9381974

24. lipoamide to thiamin-PP conversion (MAR20177), EC 1.2.4.4
   lipoamide + 2-(1-hydroxypropyl)thiamine diphosphate → thiamin-PP + S-propanoyldihydrolipoamide  (mitochondria)
   Genes: BCKDHA and BCKDHB and DBT
   Evidence: PMID 29752936

25. propanoyl-CoA:enzyme N6-(dihydrolipoyl)lysine S-propanoyltransferase (MAR20178), EC 1.2.4.4
   CoA + S-propanoyldihydrolipoamide → dihydrolipoamide + propanoyl-CoA  (mitochondria)
   Genes: DBT
   Evidence: PMID 3718468

Genes: ACSS3, ACSS2, ACSS1, ACADS, ACADSB, BCKDHA, BCKDHB, MLYCD, ALDH6A1, HIBCH, DHRS2, HTATIP2, MDH1B, RDH12, CBR4, CTBP1, BDH2, HSD11B1L, SDR9C7, SDR42E2, SDR42E1, WWOX, ADH5, AKR1B10, HSD17B11, AKR1C4, HSD17B8, AKR1B15, RDH14, ACAT1, DBT